2130.41 (emmamglass/Bacterial_Pathogens_GENRE_Database): Glycerolipid metabolism
Organism: Ureaplasma urealyticum
5 reactions and 5 genes.
The model file names no subsystems; reactions are grouped by the subsystem or pathway that their identifiers have in BiGG, VMH, KEGG or MetaCyc, so a group may be only a fragment of its pathway.
The model names genes by KEGG entries, such as apr:Apre_0330. These are probably homologs, not this organism's own genes.

reaction | equation | compartment | EC | gene rule | PMID
ATP:1,2-diacylglycerol 3-phosphotransferase | 1,2-Diacyl-sn-glycerol + ATP <-> 1,2-diacyl-sn-glycerol 3-phosphate + ADP + H+ | cytosol | 2.7.1.107 | apr:Apre_0330 | -
Acyl-Coa:1-Acyl-Sn-Glycerol-3-Phosphate 2-O-Acyltransferase | CoA + 2 H+ + 1,2-diacyl-sn-glycerol 3-phosphate <-> 1-Acyl-sn-glycerol 3-phosphate + Acyl-CoA | cytosol | 2.3.1.51 | uue:UUR10_0351 | -
acyl-CoA:sn-glycerol-3-phosphate 1-O-acyltransferase | Glycerol-3-phosphate + Acyl-CoA + H+ <-> CoA + 1-Acyl-sn-glycerol 3-phosphate | cytosol | 2.3.1.15 | uue:UUR10_0197 or uue:UUR10_0448 | -
Diacylglycerol Acylhydrolase | H2O + 1,2-Diacyl-sn-glycerol <-> Carboxylic acid + Glyceride + H+ | cytosol | 3.1.1.3, 3.1.1.79 | uue:UUR10_0021 | -
Triacylglycerol acylhydrolase | Triglyceride + H2O <-> 1,2-Diacyl-sn-glycerol + Fatty acid + H+ | cytosol | 3.1.1.3 | uue:UUR10_0021 | -